A KEGG organism pathway
Organism: Thermohahella caldifontis (Prokaryotes > Bacteria > other Gammaproteobacteria > Thermohahella)
The steps and any description are KEGG's general ones. This genome's genes are matched to them by orthology.
Only part of this genome's gene assignments is listed here.

## Reaction sequence 1 (genes listed for only part of it)
Step 1: alpha-D-Glucose => alpha-D-Glucose 6-phosphate. Reaction R01786 or R02189 or R09085.
Step 2: alpha-D-Glucose 6-phosphate <=> D-Fructose 6-phosphate (R13199, EC 5.3.1.9). Catalysed by glucose-6-phosphate isomerase: pgi (AAIA72_13835).
Step 3: D-Fructose 6-phosphate => D-Fructose 1,6-bisphosphate. Reaction R00756 or R05805.
Step 4: D-Fructose 1,6-bisphosphate <=> Glycerone phosphate + D-Glyceraldehyde 3-phosphate (R01068, EC 4.1.2.13). Catalysed by fructose-bisphosphate aldolase, class II: fba (AAIA72_08305).
Step 5: Glycerone phosphate <=> D-Glyceraldehyde 3-phosphate. D-Glyceraldehyde 3-phosphate <=> Glycerone phosphate (R01015, EC 5.3.1.1). Catalysed by triosephosphate isomerase (TIM): tpiA (AAIA72_16000).
Step 6: D-Glyceraldehyde 3-phosphate <=> 3-Phospho-D-glyceroyl phosphate. D-Glyceraldehyde 3-phosphate + Orthophosphate + NAD+ <=> 3-Phospho-D-glyceroyl phosphate + NADH + H+ (R01061, EC 1.2.1.12). Catalysed by glyceraldehyde 3-phosphate dehydrogenase (phosphorylating): AAIA72_04785.
Step 7: 3-Phospho-D-glyceroyl phosphate <=> 3-Phospho-D-glycerate. Reaction R01512.
Step 8: 3-Phospho-D-glycerate <=> 2-Phospho-D-glycerate. 2-Phospho-D-glycerate <=> 3-Phospho-D-glycerate (R01518, EC 5.4.2.12). Catalysed by 2,3-bisphosphoglycerate-independent phosphoglycerate mutase: gpmM (AAIA72_16275).
Step 9: 2-Phospho-D-glycerate <=> Phosphoenolpyruvate. 2-Phospho-D-glycerate <=> Phosphoenolpyruvate + H2O (R00658, EC 4.2.1.11). Catalysed by enolase 1/2/3: eno (AAIA72_04590).
Step 10: Phosphoenolpyruvate => Pyruvate. ATP + Pyruvate <=> ADP + Phosphoenolpyruvate (R00200, EC 2.7.1.40). Catalysed by pyruvate kinase: pyk (AAIA72_10685).

## Reaction sequence 2
Step 1: D-Fructose 6-phosphate + D-Glyceraldehyde 3-phosphate <=> D-Erythrose 4-phosphate + D-Xylulose 5-phosphate (R01067, EC 2.2.1.1). Catalysed by transketolase: tkt (AAIA72_08320).
Step 2: D-Erythrose 4-phosphate + D-Fructose 6-phosphate <=> Sedoheptulose 7-phosphate + D-Glyceraldehyde 3-phosphate. Sedoheptulose 7-phosphate + D-Glyceraldehyde 3-phosphate <=> D-Erythrose 4-phosphate + D-Fructose 6-phosphate (R08575, EC 2.2.1.2). Catalysed by transaldolase: tal (AAIA72_02475).
Step 3: Sedoheptulose 7-phosphate + D-Glyceraldehyde 3-phosphate <=> D-Ribose 5-phosphate + D-Xylulose 5-phosphate (R01641, EC 2.2.1.1). Catalysed by transketolase: tkt.
Step 4: D-Xylulose 5-phosphate <=> D-Ribulose 5-phosphate. D-Ribulose 5-phosphate <=> D-Xylulose 5-phosphate (R01529, EC 5.1.3.1). Catalysed by ribulose-phosphate 3-epimerase: rpe (AAIA72_14480).
Step 5: D-Ribulose 5-phosphate <=> D-Ribose 5-phosphate. D-Ribose 5-phosphate <=> D-Ribulose 5-phosphate (R01056, EC 5.3.1.6). Catalysed by ribose 5-phosphate isomerase A: rpiA (AAIA72_15435).

## Reaction sequence 3 (genes listed for only part of it)
Step 1: Oxaloacetate + Propanoyl-CoA <=> 2-Methylcitrate. 2-Methylcitrate + CoA <=> Propanoyl-CoA + Oxaloacetate + H2O (R00931, EC 2.3.3.5). Catalysed by 2-methylcitrate synthase: prpC (AAIA72_04660).
Step 2: 2-Methylcitrate => 2-Methyl-trans-aconitate. 2-Methylcitrate <=> 2-Methyl-trans-aconitate + H2O (R11263, EC 4.2.1.117). Catalysed by 2-methylcitrate dehydratase (2-methyl-trans-aconitate forming): acnD (AAIA72_15730).
Step 3: 2-Methyl-trans-aconitate <=> (Z)-But-2-ene-1,2,3-tricarboxylate (R11264, EC 5.3.3.-). Catalysed by 2-methylaconitate isomerase: prpF (AAIA72_15735).
Step 4: (Z)-But-2-ene-1,2,3-tricarboxylate <=> (2S,3R)-3-Hydroxybutane-1,2,3-tricarboxylate. (2S,3R)-3-Hydroxybutane-1,2,3-tricarboxylate <=> (Z)-But-2-ene-1,2,3-tricarboxylate + H2O (R04425, EC 4.2.1.99). Catalysed by aconitate hydratase 2 / 2-methylisocitrate dehydratase: acnB (AAIA72_05410).
Step 5: (2S,3R)-3-Hydroxybutane-1,2,3-tricarboxylate <=> Succinate. (2S,3R)-3-Hydroxybutane-1,2,3-tricarboxylate <=> Pyruvate + Succinate (R00409, EC 4.1.3.30). Catalysed by methylisocitrate lyase: prpB (AAIA72_04665).
Step 6: Succinate <=> Fumarate. Quinone + Succinate <=> Hydroquinone + Fumarate (R02164, EC 1.3.5.1). Catalysed by succinate dehydrogenase flavoprotein subunit: sdhA (AAIA72_01540); succinate dehydrogenase membrane anchor subunit: sdhD (AAIA72_01535); succinate dehydrogenase flavoprotein subunit: frdA (AAIA72_12080); succinate dehydrogenase subunit C: AAIA72_12090; succinate dehydrogenase subunit D: frdD (AAIA72_12095).
Step 7: Fumarate <=> (S)-Malate. Reaction R01082.
Step 8: (S)-Malate <=> Oxaloacetate. (S)-Malate + NAD+ <=> Oxaloacetate + NADH + H+ (R00342, EC 1.1.1.37). Catalysed by malate dehydrogenase: AAIA72_13305.

## Reaction sequence 4
Step 1: 3-Phospho-D-glycerate => 3-Phosphonooxypyruvate. 3-Phospho-D-glycerate + NAD+ <=> 3-Phosphonooxypyruvate + NADH + H+ (R01513, EC 1.1.1.95). Catalysed by D-3-phosphoglycerate dehydrogenase / 2-oxoglutarate reductase: serA (AAIA72_08290).
Step 2: 3-Phosphonooxypyruvate => O-Phospho-L-serine. O-Phospho-L-serine + 2-Oxoglutarate <=> 3-Phosphonooxypyruvate + L-Glutamate (R04173, EC 2.6.1.52). Catalysed by phosphoserine aminotransferase: serC (AAIA72_00825).
Step 3: O-Phospho-L-serine => L-Serine. O-Phospho-L-serine + H2O <=> L-Serine + Orthophosphate (R00582, EC 3.1.3.3). Catalysed by phosphoserine phosphatase: serB (AAIA72_07230).

## Reaction sequence 5 (genes listed for only part of it)
Step 1: beta-D-Glucose 6-phosphate => D-Glucono-1,5-lactone 6-phosphate. beta-D-Glucose 6-phosphate + NADP+ <=> D-Glucono-1,5-lactone 6-phosphate + NADPH + H+ (R02736, EC 1.1.1.363, 1.1.1.49). Catalysed by glucose-6-phosphate 1-dehydrogenase: zwf (AAIA72_10720).
Step 2: D-Glucono-1,5-lactone 6-phosphate => 6-Phospho-D-gluconate. D-Glucono-1,5-lactone 6-phosphate + H2O <=> 6-Phospho-D-gluconate (R02035, EC 3.1.1.31). Catalysed by 6-phosphogluconolactonase: pgl (AAIA72_10715).
Step 3: 6-Phospho-D-gluconate => 2-Dehydro-3-deoxy-6-phospho-D-gluconate. 6-Phospho-D-gluconate <=> 2-Dehydro-3-deoxy-6-phospho-D-gluconate + H2O (R02036, EC 4.2.1.12). Catalysed by phosphogluconate dehydratase: edd (AAIA72_10675).
Step 4: 2-Dehydro-3-deoxy-6-phospho-D-gluconate <=> D-Glyceraldehyde 3-phosphate + Pyruvate. Reaction R05605.

## Reaction sequence 6
Step 1: L-Serine => O-Acetyl-L-serine. L-Serine + Acetyl-CoA <=> O-Acetyl-L-serine + CoA (R00586, EC 2.3.1.30). Catalysed by serine O-acetyltransferase: cysE (AAIA72_05675).
Step 2: O-Acetyl-L-serine + Hydrogen sulfide => L-Cysteine. O-Acetyl-L-serine + Hydrogen sulfide <=> L-Cysteine + Acetate (R00897, EC 2.5.1.47). Catalysed by cysteine synthase: AAIA72_07400.

## Reaction sequence 7 (genes listed for only part of it)
Step 1: Oxaloacetate + Acetyl-CoA <=> Citrate. Citrate + CoA <=> Acetyl-CoA + H2O + Oxaloacetate (R00351, EC 2.3.3.1, 2.3.3.5). Catalysed by citrate synthase: gltA (AAIA72_01525); 2-methylcitrate synthase: prpC.
Step 2: Citrate => Isocitrate. Citrate <=> cis-Aconitate + H2O (R01325, EC 4.2.1.3). Catalysed by aconitate hydratase 2 / 2-methylisocitrate dehydratase: acnB. Then: Isocitrate <=> cis-Aconitate + H2O (R01900, EC 4.2.1.3). Catalysed by aconitate hydratase 2 / 2-methylisocitrate dehydratase: acnB. Alternatively: Citrate <=> Isocitrate (R01324, EC 4.2.1.3). Catalysed by aconitate hydratase 2 / 2-methylisocitrate dehydratase: acnB.
Step 3: Isocitrate => 2-Oxoglutarate. Reaction R01899 then R00268 or R00267 or R00709.

## Reaction sequence 8
Step 1: Glycine + Lipoylprotein <=> [Protein]-S8-aminomethyldihydrolipoyllysine + CO2 (R03425, EC 1.4.4.2). Catalysed by glycine cleavage system P protein (glycine dehydrogenase) subunit 1: gcvPA (AAIA72_15040).
Step 2: [Protein]-S8-aminomethyldihydrolipoyllysine + Tetrahydrofolate <=> Dihydrolipoylprotein + 5,10-Methylenetetrahydrofolate + Ammonia (R04125, EC 2.1.2.10). Catalysed by glycine cleavage system T protein (aminomethyltransferase): gcvT (AAIA72_15030).
Step 3: Dihydrolipoylprotein => Lipoylprotein. Dihydrolipoylprotein + NAD+ <=> Lipoylprotein + NADH + H+ (R03815, EC 1.8.1.4). Catalysed by dihydrolipoyl dehydrogenase: lpdA (AAIA72_01560).
Step 4: From the substrate of step 2: Glycine + Tetrahydrofolate => Ammonia + 5,10-Methylenetetrahydrofolate. Glycine + Tetrahydrofolate + NAD+ <=> 5,10-Methylenetetrahydrofolate + Ammonia + CO2 + NADH + H+ (R01221, EC 1.4.1.27). Catalysed by glycine cleavage system P protein (glycine dehydrogenase) subunit 1: gcvPA; dihydrolipoyl dehydrogenase: lpdA; glycine cleavage system T protein (aminomethyltransferase): gcvT; glycine cleavage system H protein: gcvH (AAIA72_15035).

## Reaction sequence 9 (genes listed for only part of it)
Step 1: Phosphoenolpyruvate => Oxaloacetate. Orthophosphate + Oxaloacetate <=> H2O + Phosphoenolpyruvate + CO2 (R00345, EC 4.1.1.31). Catalysed by phosphoenolpyruvate carboxylase: ppc (AAIA72_07510).
Step 2: Oxaloacetate <=> L-Aspartate. Reaction R00355.
Step 3: L-Aspartate <=> Oxaloacetate. Reaction R00355.
Step 4: Oxaloacetate => Phosphoenolpyruvate. ATP + Oxaloacetate <=> ADP + Phosphoenolpyruvate + CO2 (R00341, EC 4.1.1.49). Catalysed by phosphoenolpyruvate carboxykinase (ATP): pckA (AAIA72_11675), AAIA72_13225.

## Further reactions
  Acetyl-CoA => Malonyl-CoA. ATP + Acetyl-CoA + HCO3- <=> ADP + Orthophosphate + Malonyl-CoA (R00742, EC 6.4.1.2). Catalysed by acetyl-CoA carboxylase, biotin carboxylase subunit: accC (AAIA72_14840); acetyl-CoA carboxylase carboxyl transferase subunit beta: accD (AAIA72_02625); acetyl-CoA carboxylase biotin carboxyl carrier protein: accB (AAIA72_14845).
  3-Hydroxypropionyl-CoA => Propenoyl-CoA. 3-Hydroxypropionyl-CoA <=> Propenoyl-CoA + H2O (R03045, EC 4.2.1.17). Catalysed by 3-hydroxyacyl-CoA dehydrogenase / enoyl-CoA hydratase / 3-hydroxybutyryl-CoA epimerase / enoyl-CoA isomerase: fadB (AAIA72_01500).
  Crotonoyl-CoA <=> (S)-3-Hydroxybutanoyl-CoA. (S)-3-Hydroxybutanoyl-CoA <=> Crotonoyl-CoA + H2O (R03026, EC 4.2.1.17). Catalysed by 3-hydroxyacyl-CoA dehydrogenase / enoyl-CoA hydratase / 3-hydroxybutyryl-CoA epimerase / enoyl-CoA isomerase: fadB.
  (S)-3-Hydroxybutanoyl-CoA <=> Acetoacetyl-CoA. (S)-3-Hydroxybutanoyl-CoA + NAD+ <=> Acetoacetyl-CoA + NADH + H+ (R01975, EC 1.1.1.35). Catalysed by 3-hydroxyacyl-CoA dehydrogenase / enoyl-CoA hydratase / 3-hydroxybutyryl-CoA epimerase / enoyl-CoA isomerase: fadB.
  Succinate <=> Succinyl-CoA. ATP + Succinate + CoA <=> ADP + Orthophosphate + Succinyl-CoA (R00405, EC 6.2.1.5). Catalysed by succinyl-CoA synthetase alpha subunit: sucD (AAIA72_01570); succinyl-CoA synthetase beta subunit: sucC (AAIA72_01565).
  Acetoacetyl-CoA <=> (R)-3-Hydroxybutanoyl-CoA. (R)-3-Hydroxybutanoyl-CoA + NADP+ <=> Acetoacetyl-CoA + NADPH + H+ (R01977, EC 1.1.1.36). Catalysed by acetoacetyl-CoA reductase: phbB (AAIA72_00755).
  D-Erythrose 4-phosphate + Glycerone phosphate => Sedoheptulose 1,7-bisphosphate. Sedoheptulose 1,7-bisphosphate <=> Glycerone phosphate + D-Erythrose 4-phosphate (R01829, EC 4.1.2.13). Catalysed by fructose-bisphosphate aldolase, class II: fba.
  Glycine => L-Serine. 5,10-Methylenetetrahydrofolate + Glycine + H2O <=> Tetrahydrofolate + L-Serine (R00945, EC 2.1.2.1). Catalysed by glycine hydroxymethyltransferase: glyA (AAIA72_08090).
  D-Glycerate => 3-Phospho-D-glycerate. ATP + D-Glycerate <=> ADP + 3-Phospho-D-glycerate (R01514, EC 2.7.1.31). Catalysed by D-glycerate 3-kinase: AAIA72_06490.
  beta-D-Glucose 6-phosphate => D-Glucono-1,5-lactone 6-phosphate. beta-D-Glucose 6-phosphate + NAD+ <=> D-Glucono-1,5-lactone 6-phosphate + NADH + H+ (R10907, EC 1.1.1.363). Catalysed by glucose-6-phosphate 1-dehydrogenase: zwf.
  Acetyl phosphate <=> Acetyl-CoA. Acetyl-CoA + Orthophosphate <=> CoA + Acetyl phosphate (R00230, EC 2.3.1.8). Catalysed by phosphate acetyltransferase: pta (AAIA72_05615).
  Acetate => Acetyl-CoA. ATP + Acetate + CoA <=> AMP + Diphosphate + Acetyl-CoA (R00235, EC 6.2.1.1). Catalysed by acetyl-CoA synthetase: acs (AAIA72_00560), acs (AAIA72_04060).
  10-Formyltetrahydrofolate => 5,10-Methenyltetrahydrofolate. 5,10-Methenyltetrahydrofolate + H2O <=> 10-Formyltetrahydrofolate + H+ (R01655, EC 3.5.4.9). Catalysed by methylenetetrahydrofolate dehydrogenase (NADP+) / methenyltetrahydrofolate cyclohydrolase: folD (AAIA72_05375).
  5,10-Methenyltetrahydrofolate => 5,10-Methylenetetrahydrofolate. 5,10-Methylenetetrahydrofolate + NADP+ <=> 5,10-Methenyltetrahydrofolate + NADPH (R01220, EC 1.5.1.5). Catalysed by methylenetetrahydrofolate dehydrogenase (NADP+) / methenyltetrahydrofolate cyclohydrolase: folD.
  5,10-Methylenetetrahydrofolate => 5-Methyltetrahydrofolate. 5-Methyltetrahydrofolate + NAD+ <=> 5,10-Methylenetetrahydrofolate + NADH + H+ (R07168, EC 1.5.1.54). Catalysed by methylenetetrahydrofolate reductase (NADH): metF (AAIA72_16160).
  Pyruvate => Acetyl-CoA. Pyruvate + CoA + NAD+ <=> Acetyl-CoA + CO2 + NADH + H+ (R00209, EC 1.2.1.104). Catalysed by pyruvate dehydrogenase E1 component: aceE (AAIA72_08515); dihydrolipoyl dehydrogenase: lpdA; pyruvate dehydrogenase E2 component (dihydrolipoyllysine-residue acetyltransferase): aceF (AAIA72_08510).
  2-Oxoglutarate => Succinyl-CoA. 2-Oxoglutarate + CoA + NAD+ <=> Succinyl-CoA + CO2 + NADH + H+ (R08549, EC 1.2.1.105). Catalysed by dihydrolipoyl dehydrogenase: lpdA; 2-oxoglutarate dehydrogenase E2 component (dihydrolipoamide succinyltransferase): odhB (AAIA72_01555).
  alpha-D-Glucose 6-phosphate <=> beta-D-Fructose 6-phosphate (R02740, EC 5.3.1.9). Catalysed by glucose-6-phosphate isomerase: pgi.

The pathway described above: Carbon metabolism - Thermohahella caldifontis
KEGG pathway tcd01200
Class: Pathway map

Carbon metabolism is the most basic aspect of life. This map presents an overall view of central carbon metabolism, where the number of carbons is shown for each compound denoted by a circle, excluding a cofactor (CoA, CoM, THF, or THMPT) that is replaced by an asterisk. The map contains carbon utilization pathways of glycolysis (map00010), pentose phosphate pathway (map00030), and citrate cycle (map00020), and six known carbon fixation pathways (map00710 and map00720) as well as some pathways of methane metabolism (map00680). The six carbon fixation pathways are: (1) reductive pentose phosphate cycle (Calvin cycle) in plants and cyanobacteria that perform oxygenic photosynthesis, (2) reductive citrate cycle in photosynthetic green sulfur bacteria and some chemolithoautotrophs, (3) 3-hydroxypropionate bi-cycle in photosynthetic green nonsulfur bacteria, two variants of 4-hydroxybutyrate pathways in Crenarchaeota called (4) hydroxypropionate-hydroxybutyrate cycle and (5) dicarboxylate-hydroxybutyrate cycle, and (6) reductive acetyl-CoA pathway in methanogenic bacteria.

## Modules complete in this genome
  Serine biosynthesis, glycerate-3P => serine (M00020)
  Cysteine biosynthesis, serine => cysteine (M00021)
  Citrate cycle, first carbon oxidation, oxaloacetate => 2-oxoglutarate (M00010)
  Citrate cycle, second carbon oxidation, 2-oxoglutarate => oxaloacetate (M00011)
  Glyoxylate cycle (M00012)
  Glycolysis, core module involving three-carbon compounds (M00002)
  Glycolysis (Embden-Meyerhof pathway), glucose => pyruvate (M00001)
  Pentose phosphate pathway, non-oxidative phase, fructose-6P => ribose-5P (M00007)
  Entner-Doudoroff pathway, glucose-6P => glyceraldehyde-3P + pyruvate (M00008)
  Phosphate acetyltransferase-acetate kinase pathway, acetyl-CoA => acetate (M00579)
  CAM (Crassulacean acid metabolism), dark (M00168)
  Pyruvate oxidation, pyruvate => acetyl-CoA (M00307)
  Methylcitrate cycle (M00982)
